Glyoxylate and dicarboxylate metabolism in Ligilactobacillus saerimneri 30a
Subsystem of Lactobacillus saerimneri 30a (Tjmoutinho/Lactobacillus), a genome-scale metabolic model of Ligilactobacillus saerimneri 30a. It holds 4 reactions and 3 genes.
The model file names no subsystems; reactions are grouped by the subsystem or pathway that their identifiers have in BiGG, VMH, KEGG or MetaCyc, so a group may be only a fragment of its pathway.

reaction | equation | compartment | EC | gene rule | PMID
rxn01280_c: (R)-Glycerate:NAD+ oxidoreductase | NAD + Glycerate ⇌ NADH + H+ + Tartronate semialdehyde | cytosol | 1.1.1.60 | 1227363_._6_._peg_._141 or 1227363_._6_._peg_._141 | -
rxn01281_c: (R)-Glycerate:NADP+ oxidoreductase | NADP + Glycerate ⇌ NADPH + H+ + Tartronate semialdehyde | cytosol | 1.1.1.60 | 1227363_._6_._peg_._141 or 1227363_._6_._peg_._141 | -
rxn00980_c: 2-Phosphoglycolate phosphohydrolase | H2O + 2-Phosphoglycolate → Phosphate + Glycolate | cytosol | 3.1.3.18 | 1227363_._6_._peg_._410 | -
rxn01014_c: hydroxypyruvate carboxy-lyase (glycolaldehyde-forming) | H+ + Hydroxypyruvate ⇌ CO2 + Glycolaldehyde | cytosol | 4.1.1.40 | 1227363_._6_._peg_._420 | -

Genes: 1227363_._6_._peg_._141, 1227363_._6_._peg_._410, 1227363_._6_._peg_._420